Cardiolipin Biosynthesis CL(15:0/19:0/i-19:0/25:0) (SMP0300121)

Organism: Mus musculus
Category: Metabolite Pathway / Metabolic

Summary
Cardiolipin (CL) is an important component of the inner mitochondrial membrane where it constitutes about 20% of the total lipid composition. It is essential for the optimal function of numerous enzymes that are involved in mitochondrial energy metabolism (Wikipedia). Cardiolipin biosynthesis occurs mainly in the mitochondria, but there also exists an alternative synthesis route for CDP-diacylglycerol that takes place in the endoplasmic reticulum. This second route may supplement this pathway. All membrane-localized enzymes are coloured dark green in the image. First, dihydroxyacetone phosphate (or glycerone phosphate) from glycolysis is used by the cytosolic enzyme glycerol-3-phosphate dehydrogenase [NAD(+)] to synthesize sn-glycerol 3-phosphate. Second, the mitochondrial outer membrane enzyme glycerol-3-phosphate acyltransferase esterifies an acyl-group to the sn-1 position of sn-glycerol 3-phosphate to form 1-acyl-sn-glycerol 3-phosphate (lysophosphatidic acid or LPA). Third, the enzyme 1-acyl-sn-glycerol-3-phosphate acyltransferase converts LPA into phosphatidic acid (PA or 1,2-diacyl-sn-glycerol 3-phosphate) by esterifying an acyl-group to the sn-2 position of the glycerol backbone. PA is then transferred to the inner mitochondrial membrane to continue cardiolipin synthesis. Fourth, magnesium-dependent phosphatidate cytidylyltransferase catalyzes the conversion of PA into CDP-diacylglycerol. Fifth, CDP-diacylglycerol--glycerol-3-phosphate 3-phosphatidyltransferase synthesizes phosphatidylglycerophosphate (PGP). Sixth, phosphatidylglycerophosphatase and protein-tyrosine phosphatase dephosphorylates PGP to form phosphatidylglycerol (PG). Last, cardiolipin synthase catalyzes the synthesis of cardiolipin by transferring a phosphatidyl group from a second CDP-diacylglycerol to PG. It requires a divalent metal cation cofactor.

References
PMID 3027100, PMID 3755721, PMID 3015943, PMID 1721057, PMID 16682971, PMID 16141072